One subsystem of KBase model GCF_000018405.1, a genome-scale metabolic model of Desulfosudis oleivorans Hxd3: 25 reactions and 15 genes.
The model file names no subsystems; reactions are grouped by the subsystem or pathway that their identifiers have in BiGG, VMH, KEGG or MetaCyc, so a group may be only a fragment of its pathway.

- ATP + H+ + Cob(I)yrinate diamide ⇌ Triphosphate + Adenosyl cobyrinate diamide in the cytosol. ATP:cob(I)yrinic acid-a,c-diamide Cobeta-adenosyltransferase (EC 2.5.1.17), encoded by DOLE_RS06295.
- ATP + H+ + Cobinamide ⇌ Triphosphate + Adenosyl cobinamide in the cytosol. ATP:cobinamide Cobeta-adenosyltransferase (EC 2.5.1.17), encoded by DOLE_RS06295.
- ATP + Adenosyl cobinamide ⇌ ADP + H+ + Adenosyl cobinamide phosphate in the cytosol. Adenosyl cobinamide kinase (EC 2.7.1.156), encoded by DOLE_RS06300.
- ATP + (R)-1-Aminopropan-2-yl phosphate + Adenosylcobyric acid ⇌ ADP + Phosphate + H+ + Adenosyl cobinamide phosphate in the cytosol. adenosylcobyric acid:(R)-1-aminopropan-2-yl phosphate ligase (EC 6.3.1.10), encoded by DOLE_RS06320.
- GTP + Adenosyl cobinamide phosphate ⇌ PPi + H+ + Adenosylcobinamide-GDP in the cytosol. Adenosyl cobinamide phosphate guanyltransferase (EC 2.7.7.62), encoded by DOLE_RS06300.
- alpha-Ribazole + Adenosylcobinamide-GDP ⇌ H+ + GMP + Calomide in the cytosol. Adenosylcobalamin 5'-phosphate synthase (EC 2.7.8.26), encoded by DOLE_RS06305.
- GTP + Adenosyl cobinamide ⇌ GDP + H+ + Adenosyl cobinamide phosphate in the cytosol. rxn04413 (EC 2.7.1.156), encoded by DOLE_RS06300.
- 1-Aminopropan-2-ol + Adenosylcobyric acid ⇌ H2O + Adenosyl cobinamide in the cytosol. adenosylcobinamide amidohydrolase (EC 3.5.1.90), encoded by DOLE_RS10600.
- ATP + 1-Aminopropan-2-ol + Adenosylcobyric acid ⇌ ADP + Phosphate + H+ + Adenosyl cobinamide in the cytosol. adenosylcobyric acid:(R)-1-aminopropan-2-ol ligase (ADP-forming) (EC 6.3.1.10), encoded by DOLE_RS06320.
- 4 H2O + 4 ATP + 4 L-Glutamine + Adenosyl cobyrinate diamide ⇌ 4 ADP + 4 Phosphate + 4 L-Glutamate + 4 H+ + Adenosylcobyric acid in the cytosol. adenosylcobyric acid synthase (glutamine-hydrolysing) (EC 6.3.5.10), encoded by DOLE_RS08910.
- ATP + L-Glutamate + tRNA-Glu → PPi + AMP + H+ + L-Glutamyl-tRNA-Glu in the cytosol. L-Glutamate:tRNA(Glu) ligase (AMP-forming) (EC 6.1.1.17, 6.1.1.24), encoded by DOLE_RS13000.
- NADPH + H+ + L-Glutamyl-tRNA-Glu ⇌ NADP + L-Glutamate1-semialdehyde + tRNA-Glu in the cytosol. L-glutamate-semialdehyde: NADP+ oxidoreductase(L-glutamyl-tRNA(Glu)-forming) (EC 1.2.1.70), encoded by DOLE_RS16660.
- 5-Aminolevulinate ⇌ L-Glutamate1-semialdehyde in the cytosol. (S)-4-Amino-5-oxopentanoate 4,5-aminomutase (EC 5.4.3.8), encoded by DOLE_RS07945 and DOLE_RS05800.
- 2 5-Aminolevulinate → 2 H2O + H+ + Porphobilinogen in the cytosol. 5-aminolevulinate hydro-lyase (adding 5-aminolevulinate and cyclizing; porphobilinogen-forming) (EC 4.2.1.24), encoded by DOLE_RS06275.
- H2O + 4 Porphobilinogen → 4 NH3 + Hydroxymethylbilane in the cytosol. porphobilinogen:(4-[2-carboxyethyl]-3-[carboxymethyl]pyrrol-2-yl)methyltransferase (hydrolysing) (EC 2.5.1.61, 4.3.1.8), encoded by DOLE_RS04955.
- Hydroxymethylbilane ⇌ H2O + UroporphyrinogenIII in the cytosol. Hydroxymethylbilane hydro-lyase(cyclizing) (EC 4.2.1.75), encoded by DOLE_RS15765.
- 4 H+ + UroporphyrinogenIII → 4 CO2 + CoproporphyrinogenIII in the cytosol. Uroporphyrinogen-III carboxy-lyase (EC 4.1.1.37), no gene assigned.
- O2 + 2 H+ + CoproporphyrinogenIII → 2 H2O + 2 CO2 + ProtoporphyrinogenIX in the cytosol. Coproporphyrinogen:oxygen oxidoreductase(decarboxylating) (EC 1.3.3.3), no gene assigned.
- 3 O2 + 2 ProtoporphyrinogenIX → 6 H2O + 2 Protoporphyrin in the cytosol. Protoporphyrinogen-IX:oxygen oxidoreductase (EC 1.3.3.4), no gene assigned.
- Protoporphyrin + Fe2+ → Heme + 2 H+ in the cytosol. protoheme ferro-lyase (protoporphyrin-forming) (EC 4.99.1.1), no gene assigned.
- H+ + L-Threonine phosphate → CO2 + (R)-1-Aminopropan-2-yl phosphate in the cytosol. L-threonine-O-3-phosphate carboxy-lyase (EC 4.1.1.81), encoded by DOLE_RS06310.
- Nicotinate ribonucleotide + Dimethylbenzimidazole ⇌ H+ + Niacin + alpha-Ribazole 5'-phosphate in the cytosol. Nicotinate-nucleotide:dimethylbenzimidazole phospho-D-ribosyltransferase (EC 2.4.2.21), encoded by DOLE_RS10620.
- H2O + alpha-Ribazole 5'-phosphate → Phosphate + alpha-Ribazole in the cytosol. alpha-ribazole 5-phosphate phosphatase (EC 3.1.3.73), no gene assigned.
- NAD + Precorrin 2 → NADH + 2 H+ + Sirohydrochlorin in the cytosol. S-Adenosyl-L-methionine:uroporphyrin-III C-methyltransferase (EC 1.3.1.76), no gene assigned.
- Sirohydrochlorin + Fe2+ → 2 H+ + Siroheme in the cytosol. S-Adenosyl-L-methionine:uroporphyrin-III C-methyltransferase (EC 4.99.1.4), no gene assigned.

Genes: DOLE_RS06320, DOLE_RS04955, DOLE_RS15765, DOLE_RS06295, DOLE_RS13000, DOLE_RS06275, DOLE_RS06310, DOLE_RS06300, DOLE_RS07945, DOLE_RS05800, DOLE_RS08910, DOLE_RS06305, DOLE_RS10600, DOLE_RS10620, DOLE_RS16660

Subsystem: Porphyrin and chlorophyll metabolism